One subsystem of AGORA2 Bordetella hinzii OH87 BAL007II, a genome-scale metabolic model of Bordetella hinzii OH87 BAL007II, version 2.01: 6 reactions and 7 genes.

- Dimethylallyl diphosphate + Isopentenyl diphosphate -> Geranyl diphosphate + Diphosphate in the cytosol. Dimethylallyltranstransferase (EC 2.5.1.1), encoded by g.240068.CDS.4032 and g.240068.CDS.4032 and (g.240068.CDS.4032 or g.240068.CDS.3703) and g.240068.CDS.4032.
- Geranyl diphosphate + Isopentenyl diphosphate -> Farnesyl diphosphate + Diphosphate in the cytosol. Geranyltranstransferase (EC 2.5.1.10), encoded by ((g.240068.CDS.3703 or g.240068.CDS.4032) and g.240068.CDS.4032 and g.240068.CDS.4032 and g.240068.CDS.4032) or g.240068.CDS.4032.
- Farnesyl diphosphate + Isopentenyl diphosphate -> 2-trans,6-trans,10-trans-geranylgeranyl diphosphate(3-) + Diphosphate in the cytosol. Farnesyltranstransferase (EC 2.5.1.29), encoded by g.240068.CDS.4032 or g.240068.CDS.4032 or (g.240068.CDS.2332 or g.240068.CDS.2997).
- Farnesyl diphosphate + Isopentenyl diphosphate -> Diphosphate + trans,trans,cis-Geranylgeranyl diphosphate in the cytosol. Farnesyltranstransferase (Trans, Trans, Cis-Geranylgeranyl Diphosphate-Generating) (EC 2.5.1.-), encoded by g.240068.CDS.377.
- lanosterol -> (S)-2,3-epoxysqualene in the cytosol. (S)-2,3-epoxysqualene synthase (EC 5.4.99.7), encoded by g.240068.CDS.3308.
- CoA + (R)-mevalonate + 2 NADP+ <-> 2 H+ + Hydroxymethylglutaryl-CoA + 2 NADPH in the cytosol. (R)-Mevalonate:NADP+ Oxidoreductase (Coa Acylating) (EC 1.1.1.34), encoded by g.240068.CDS.1275.

Subsystem: Cholesterol metabolism